Pantothenate and CoA biosynthesis in Lactiplantibacillus plantarum
Subsystem of Lactobacillus plantarum strain RI-422 (Tjmoutinho/Lactobacillus), a genome-scale metabolic model of Lactiplantibacillus plantarum. It holds 11 reactions and 7 genes.
The model file names no subsystems; reactions are grouped by the subsystem or pathway that their identifiers have in BiGG, VMH, KEGG or MetaCyc, so a group may be only a fragment of its pathway.

1. ATP:pantothenate 4'-phosphotransferase (rxn12510_c), EC 2.7.1.33
   ATP + PAN <-> ADP + H+ + 4-phosphopantothenate  (cytosol)
   Genes: 1590_._365_._peg_._3153 or 1590_._365_._peg_._3153

2. (R)-4'-Phosphopantothenate:L-cysteine ligase (rxn09177_c), EC 6.3.2.5
   CTP + L-Cysteine + 4-phosphopantothenate -> PPi + CMP + 2 H+ + (R)-4'-Phosphopantothenoyl-L-cysteine  (cytosol)
   Genes: 1590_._365_._peg_._2337

3. ATP:pantothenate 4'-phosphotransferase (rxn03047_c), EC 2.7.1.33
   ATP + N-Pantothenoylcysteine <-> ADP + H+ + (R)-4'-Phosphopantothenoyl-L-cysteine  (cytosol)
   Genes: 1590_._365_._peg_._3153

4. N-[(R)-4'-Phosphopantothenoyl]-L-cysteine carboxy-lyase (rxn02341_c), EC 4.1.1.36
   H+ + (R)-4'-Phosphopantothenoyl-L-cysteine -> CO2 + Phosphopantetheine  (cytosol)
   Genes: 1590_._365_._peg_._2337 and 1590_._365_._peg_._2337

5. ATP:pantetheine-4'-phosphate adenylyltransferase (rxn02175_c), EC 2.7.7.3
   ATP + Phosphopantetheine <-> PPi + Dephospho-CoA  (cytosol)
   Genes: 1590_._365_._peg_._1189

6. ATP:dephospho-CoA 3'-phosphotransferase (rxn00100_c), EC 2.7.1.24
   ATP + Dephospho-CoA -> ADP + CoA + H+  (cytosol)
   Genes: 1590_._365_._peg_._2579

7. ATP:pantothenate 4'-phosphotransferase (rxn02128_c), EC 2.7.1.33, 2.7.1.34
   ATP + Pantetheine <-> ADP + H+ + Phosphopantetheine  (cytosol)
   Genes: 1590_._365_._peg_._3153

8. (R)-4'-Phosphopantothenate:L-cysteine ligase (rxn12512_c), EC 6.3.2.5, 6.3.2.51
   ATP + L-Cysteine + 4-phosphopantothenate -> PPi + AMP + 2 H+ + (R)-4'-Phosphopantothenoyl-L-cysteine  (cytosol)
   Genes: 1590_._365_._peg_._2337

9. (R)-Pantoate:NADP+ 2-oxidoreductase (rxn01790_c), EC 1.1.1.169
   NADP + Pantoate <-> NADPH + H+ + 2-Dehydropantoate  (cytosol)
   Genes: (1590_._365_._peg_._1090 or 1590_._365_._peg_._1434) or (1590_._365_._peg_._1090 or 1590_._365_._peg_._1434)

10. 5,10-Methylenetetrahydrofolate:3-methyl-2-oxobutanoate hydroxymethyltransferase (rxn00912_c), EC 2.1.2.11
   H2O + 3-Methyl-2-oxobutanoate + 5-10-Methylenetetrahydrofolate <-> Tetrahydrofolate + 2-Dehydropantoate  (cytosol)
   Genes: 1590_._365_._peg_._1373

11. CoA:apo-[acyl-carrier-protein] pantetheinephosphotransferase (rxn06023_c), EC 2.7.8.-, 2.7.8.7
   CoA + apo-ACP -> Adenosine 3-5-bisphosphate + ACP  (cytosol)